F3M07 (sirno/niche_expansion_data): Transport, Outer Membrane Porin (part 1 of 2)
Organism: an organism or community that the file does not name
197 reactions and 4 genes.
The model file names no subsystems; reactions are grouped by the subsystem or pathway that their identifiers have in BiGG, VMH, KEGG or MetaCyc, so a group may be only a fragment of its pathway.

reaction | equation | compartment | EC | gene rule | PMID
(R)-Propane-1,2-diol transport via diffusion (extracellular to periplasm) | (R)-Propane-1,2-diol [extracellular space] ⇌ (R)-Propane-1,2-diol [periplasm] | several | - | SEED_fig_6666666_304739_peg_1616 | -
(S)-Propane-1,2-diol transport via diffusion (extracellular to periplasm) | (S)-Propane-1,2-diol [extracellular space] ⇌ (S)-Propane-1,2-diol [periplasm] | several | - | SEED_fig_6666666_304739_peg_1616 | -
3AMP transport via diffusion (extracellular to periplasm) | 3'-AMP [extracellular space] ⇌ 3'-AMP [periplasm] | several | - | SEED_fig_6666666_304739_peg_1616 | -
3CMP transport via diffusion (extracellular to periplasm) | 3'-cmp [extracellular space] ⇌ 3'-cmp [periplasm] | several | - | SEED_fig_6666666_304739_peg_1616 | -
3GMP transport via diffusion (extracellular to periplasm) | 3'-GMP [extracellular space] ⇌ 3'-GMP [periplasm] | several | - | SEED_fig_6666666_304739_peg_1616 | -
3 hydroxyphenylacetic acid transport via diffusion extracellular to periplasm | 3 Hydroxyphenylacetic acid [extracellular space] ⇌ 3 Hydroxyphenylacetic acid [periplasm] | several | - | SEED_fig_6666666_304739_peg_1616 | -
LalaDgluMdap (tripeptide) transport via diffusion (extracellular to periplasm) | L-alanine-D-glutamate-meso-2,6-diaminoheptanedioate [extracellular space] ⇌ L-alanine-D-glutamate-meso-2,6-diaminoheptanedioate [periplasm] | several | - | SEED_fig_6666666_304739_peg_1616 | -
3UMP transport via diffusion (extracellular to periplasm) | 3'-UMP [extracellular space] ⇌ 3'-UMP [periplasm] | several | - | SEED_fig_6666666_304739_peg_1616 | -
4-hydroxy-benzyl alcohol transport via diffusion (extracellular to periplasm) | 4-Hydroxy-benzyl alcohol [extracellular space] ⇌ 4-Hydroxy-benzyl alcohol [periplasm] | several | - | SEED_fig_6666666_304739_peg_2605 or SEED_fig_6666666_304739_peg_2997 | -
4-hydroxyphenylacetaldehyde transport via diffusion (extracellular to periplasm) | 4-Hydroxyphenylacetaldehyde [extracellular space] ⇌ 4-Hydroxyphenylacetaldehyde [periplasm] | several | - | SEED_fig_6666666_304739_peg_1616 | -
LalaDgluMdapDala (pentapeptide) transport via diffusion (extracellular to periplasm) | L-alanine-D-glutamate-meso-2,6-diaminoheptanedioate-D-alanine [extracellular space] ⇌ L-alanine-D-glutamate-meso-2,6-diaminoheptanedioate-D-alanine [periplasm] | several | - | SEED_fig_6666666_304739_peg_1616 | -
5-Dehydro-D-gluconate transport via diffusion (extracellular to periplasm) | 5-Dehydro-D-gluconate [extracellular space] ⇌ 5-Dehydro-D-gluconate [periplasm] | several | - | SEED_fig_6666666_304739_peg_1616 | -
5-Methylthio-D-ribose transport via proton diffusion (extracellular to periplasm) | 5-Methylthio-D-ribose [extracellular space] ⇌ 5-Methylthio-D-ribose [periplasm] | several | - | SEED_fig_6666666_304739_peg_1616 | -
4-aminobutyrate transport via diffusion (extracellular to periplasm) | 4-Aminobutanoate [extracellular space] ⇌ 4-Aminobutanoate [periplasm] | several | - | SEED_fig_6666666_304739_peg_1616 | -
Acetoacetate transport via diffusion (extracellular to periplasm) | Acetoacetate [extracellular space] ⇌ Acetoacetate [periplasm] | several | - | SEED_fig_6666666_304739_peg_1616 | -
Acetaldehyde transport via diffusion (extracellular to periplasm) | Acetaldehyde [extracellular space] ⇌ Acetaldehyde [periplasm] | several | - | SEED_fig_6666666_304739_peg_1616 | -
N-acetyl-D-galactosamine 1-phosphate transport via diffusion (extracellular to periplasm) | N-Acetyl-D-galactosamine 1-phosphate [extracellular space] ⇌ N-Acetyl-D-galactosamine 1-phosphate [periplasm] | several | - | SEED_fig_6666666_304739_peg_1616 | -
N-acetyl-D-glucosamine 1-phosphate transport via diffusion (extracellular to periplasm) | N-Acetyl-D-glucosamine 1-phosphate [extracellular space] ⇌ N-Acetyl-D-glucosamine 1-phosphate [periplasm] | several | - | SEED_fig_6666666_304739_peg_1616 | -
N-Acetyl-D-glucosamine transport via diffusion (extracellular to periplasm) | N-Acetyl-D-glucosamine [extracellular space] ⇌ N-Acetyl-D-glucosamine [periplasm] | several | - | SEED_fig_6666666_304739_peg_1616 | -
N-acetyl-D-mannosamine transport via diffusion (extracellular to periplasm) | N-Acetyl-D-mannosamine [extracellular space] ⇌ N-Acetyl-D-mannosamine [periplasm] | several | - | SEED_fig_6666666_304739_peg_1616 | -
N-acetylmuramate transport via diffusion (extracellular to periplasm) | N-Acetylmuramate [extracellular space] → N-Acetylmuramate [periplasm] | several | - | SEED_fig_6666666_304739_peg_1616 | -
O-Acetyl-L-serine transport via diffusion (extracellular to periplasm) | O-Acetyl-L-serine [extracellular space] ⇌ O-Acetyl-L-serine [periplasm] | several | - | SEED_fig_6666666_304739_peg_1616 | -
Acetate transport via diffusion (extracellular to periplasm) | Acetate [extracellular space] ⇌ Acetate [periplasm] | several | - | SEED_fig_6666666_304739_peg_1616 or SEED_fig_6666666_304739_peg_2605 or SEED_fig_6666666_304739_peg_2997 | -
Adenine transport via diffusion (extracellular to periplasm) | Adenine [extracellular space] ⇌ Adenine [periplasm] | several | - | SEED_fig_6666666_304739_peg_1616 | -
Agmatine transport via diffusion (extracellular to periplasm) | Agmatine [extracellular space] ⇌ Agmatine [periplasm] | several | - | SEED_fig_6666666_304739_peg_1616 | -
Alpha-ketoglutarate transport via diffusion (extracellular to periplasm) | 2-Oxoglutarate [extracellular space] ⇌ 2-Oxoglutarate [periplasm] | several | - | SEED_fig_6666666_304739_peg_1616 | -
D-alanyl-D-alanine (DalaDala) transport via diffusion (extracellular to periplasm) | D-Alanyl-D-alanine [extracellular space] ⇌ D-Alanyl-D-alanine [periplasm] | several | - | SEED_fig_6666666_304739_peg_1616 | -
L-alanine transport via diffusion (extracellular to periplasm) | L-Alanine [extracellular space] ⇌ L-Alanine [periplasm] | several | - | SEED_fig_6666666_304739_peg_1616 | -
Allantoin transport via diffusion (extracellular to periplasm) | Allantoin [extracellular space] ⇌ Allantoin [periplasm] | several | - | SEED_fig_6666666_304739_peg_1616 | -
GlcNAc-anhMurNAc transport via diffusion (extracellular to periplasm) | N-Acetyl-D-glucosamine(anhydrous)N-Acetylmuramic acid [extracellular space] ⇌ N-Acetyl-D-glucosamine(anhydrous)N-Acetylmuramic acid [periplasm] | several | - | SEED_fig_6666666_304739_peg_1616 | -
L-arabinose transport via diffusion (extracellular to periplasm) | L-Arabinose [extracellular space] ⇌ L-Arabinose [periplasm] | several | - | SEED_fig_6666666_304739_peg_1616 | -
Arbutin transport via diffusion (extracellular to periplasm) | Arbutin [extracellular space] → Arbutin [periplasm] | several | - | SEED_fig_6666666_304739_peg_1616 | -
L-arginine transport via diffusion (extracellular to periplasm) | L-Arginine [extracellular space] ⇌ L-Arginine [periplasm] | several | - | SEED_fig_6666666_304739_peg_1616 | -
L-asparagine transport via diffusion (extracellular to periplasm) | L-Asparagine [extracellular space] ⇌ L-Asparagine [periplasm] | several | - | SEED_fig_6666666_304739_peg_1616 | -
Arsenite transport via diffusion (extracellular to periplasm) | Arsenite [extracellular space] ⇌ Arsenite [periplasm] | several | - | SEED_fig_6666666_304739_peg_1616 | -
L-aspartate transport via diffusion (extracellular to periplasm) | L-Aspartate [extracellular space] ⇌ L-Aspartate [periplasm] | several | - | SEED_fig_6666666_304739_peg_1616 | -
Butanesulfonate transport via diffusion (extracellular to periplasm) | Butanesulfonate [extracellular space] ⇌ Butanesulfonate [periplasm] | several | - | SEED_fig_6666666_304739_peg_1616 or SEED_fig_6666666_304739_peg_2605 or SEED_fig_6666666_304739_peg_2997 | -
Butyrate transport via diffusion (extracellular to periplasm) | Butyrate (n-C4:0) [extracellular space] ⇌ Butyrate (n-C4:0) [periplasm] | several | - | SEED_fig_6666666_304739_peg_1616 or SEED_fig_6666666_304739_peg_2605 or SEED_fig_6666666_304739_peg_2997 | -
Calcium (Ca+2) transport via diffusion (extracellular to periplasm) | Calcium [extracellular space] ⇌ Calcium [periplasm] | several | 3.6.3.8 | SEED_fig_6666666_304739_peg_1616 or SEED_fig_6666666_304739_peg_2605 or SEED_fig_6666666_304739_peg_2997 | -
Cadmium (Cd+2) transport via diffusion (extracellular to periplasm) | Cadmium [extracellular space] ⇌ Cadmium [periplasm] | several | - | SEED_fig_6666666_304739_peg_1616 or SEED_fig_6666666_304739_peg_2605 or SEED_fig_6666666_304739_peg_2997 | -
L-Cysteinylglycine transport via diffusion (extracellular to periplasm) | Cys-Gly [extracellular space] ⇌ Cys-Gly [periplasm] | several | - | SEED_fig_6666666_304739_peg_1616 | -
Choline transport via diffusion (extracellular to periplasm) | Choline [extracellular space] ⇌ Choline [periplasm] | several | - | SEED_fig_6666666_304739_peg_1616 | -
Chitobiose transport via diffusion (extracellular to periplasm) | N,N'-diacetylchitobiose [extracellular space] ⇌ N,N'-diacetylchitobiose [periplasm] | several | - | SEED_fig_6666666_304739_peg_1616 | -
Citrate transport via diffusion (extracellular to periplasm) | Citrate [extracellular space] ⇌ Citrate [periplasm] | several | - | SEED_fig_6666666_304739_peg_1616 | -
Chloride (Cl-1) transport via diffusion (extracellular to periplasm) | Chloride [extracellular space] ⇌ Chloride [periplasm] | several | - | SEED_fig_6666666_304739_peg_1616 or SEED_fig_6666666_304739_peg_2605 or SEED_fig_6666666_304739_peg_2997 | -
Chloramphenicol transport via diffusion (extracellular to periplasm) | Chloramphenicol [extracellular space] ⇌ Chloramphenicol [periplasm] | several | - | SEED_fig_6666666_304739_peg_1616 | -
CO2 transport via diffusion (extracellular to periplasm) | CO2 [extracellular space] ⇌ CO2 [periplasm] | several | - | SEED_fig_6666666_304739_peg_1616 or SEED_fig_6666666_304739_peg_2605 or SEED_fig_6666666_304739_peg_2997 | -
Cobalt (Co+2) transport via diffusion (extracellular to periplasm) | Co2+ [extracellular space] ⇌ Co2+ [periplasm] | several | - | SEED_fig_6666666_304739_peg_1616 or SEED_fig_6666666_304739_peg_2605 or SEED_fig_6666666_304739_peg_2997 | -
L-carnitine transport via diffusion (extracellular to periplasm) | L-Carnitine [extracellular space] ⇌ L-Carnitine [periplasm] | several | - | SEED_fig_6666666_304739_peg_1616 | -
Copper (Cu+2) transport via diffusion (extracellular to periplasm) | Cu2+ [extracellular space] ⇌ Cu2+ [periplasm] | several | - | SEED_fig_6666666_304739_peg_1616 or SEED_fig_6666666_304739_peg_2605 or SEED_fig_6666666_304739_peg_2997 | -
L-cysteine transport via diffusion (extracellular to periplasm) | L-Cysteine [extracellular space] ⇌ L-Cysteine [periplasm] | several | - | SEED_fig_6666666_304739_peg_1616 | -
Cytidine transport via diffusion (extracellular to periplasm) | Cytidine [extracellular space] ⇌ Cytidine [periplasm] | several | - | SEED_fig_6666666_304739_peg_1616 | -
D-Alanine transport via diffusion (extracellular to periplasm) | D-Alanine [extracellular space] ⇌ D-Alanine [periplasm] | several | - | SEED_fig_6666666_304739_peg_1616 | -
D-arabinose transport via diffusion (extracellular to periplasm) | D Arabinose [extracellular space] ⇌ D Arabinose [periplasm] | several | - | SEED_fig_6666666_304739_peg_1616 | -
Decanoate transport via diffusion (extracellular to periplasm) | Decanoate (n-C10:0) [extracellular space] ⇌ Decanoate (n-C10:0) [periplasm] | several | - | SEED_fig_6666666_304739_peg_1616 | -
2-dehydro-3-deoxy-D-gluconate transport via diffusion (extracellular to periplasm) | 2-Dehydro-3-deoxy-D-gluconate [extracellular space] ⇌ 2-Dehydro-3-deoxy-D-gluconate [periplasm] | several | - | SEED_fig_6666666_304739_peg_1616 | -
Deoxyguanosine transport via diffusion (extracellular to periplasm) | Deoxyguanosine [extracellular space] ⇌ Deoxyguanosine [periplasm] | several | - | SEED_fig_6666666_304739_peg_1616 | -
Dihydroxyacetone transport via diffusion (extracellular to periplasm) | Dihydroxyacetone [extracellular space] ⇌ Dihydroxyacetone [periplasm] | several | - | SEED_fig_6666666_304739_peg_1616 | -
Deoxyinosine transport via diffusion (extracellular to periplasm) | Deoxyinosine [extracellular space] ⇌ Deoxyinosine [periplasm] | several | - | SEED_fig_6666666_304739_peg_1616 | -
D-lactate transport via diffusion (extracellular to periplasm) | D-Lactate [extracellular space] ⇌ D-Lactate [periplasm] | several | - | SEED_fig_6666666_304739_peg_1616 | -
Dimethyl sulfoxide transport via diffusion (extracellular to periplasm) | Dimethyl sulfoxide [extracellular space] ⇌ Dimethyl sulfoxide [periplasm] | several | - | SEED_fig_6666666_304739_peg_1616 | -
Dimethyl sulfide transport via diffusion (extracellular to periplasm) | Dimethyl sulfide [extracellular space] ⇌ Dimethyl sulfide [periplasm] | several | - | SEED_fig_6666666_304739_peg_1616 | -
Doxorubicin transport via diffusion (extracellular to periplasm) | Doxorubicin [extracellular space] ⇌ Doxorubicin [periplasm] | several | - | SEED_fig_6666666_304739_peg_1616 | -
Deoxyribose transport via diffusion extracellular to periplasm | Deoxyribose [extracellular space] ⇌ Deoxyribose [periplasm] | several | - | SEED_fig_6666666_304739_peg_1616 | -
Ethanolamine transport via diffusion (extracellular) | Ethanolamine [extracellular space] ⇌ Ethanolamine [periplasm] | several | - | SEED_fig_6666666_304739_peg_1616 | -
Ethanol transport via diffusion (extracellular to periplasm) | Ethanol [extracellular space] ⇌ Ethanol [periplasm] | several | - | SEED_fig_6666666_304739_peg_1616 or SEED_fig_6666666_304739_peg_2605 or SEED_fig_6666666_304739_peg_2997 | -
Formaldehyde transport via diffusion (extracellular to periplasm) | Formaldehyde [extracellular space] ⇌ Formaldehyde [periplasm] | several | - | SEED_fig_6666666_304739_peg_1616 | -
Iron (II) transport via diffusion (extracellular to periplasm) | Fe2+ [extracellular space] ⇌ Fe2+ [periplasm] | several | - | SEED_fig_6666666_304739_peg_1616 or SEED_fig_6666666_304739_peg_2605 or SEED_fig_6666666_304739_peg_2997 | -
Iron (III) transport via diffusion (extracellular to periplasm) | Fe3+ [extracellular space] ⇌ Fe3+ [periplasm] | several | - | SEED_fig_6666666_304739_peg_1616 or SEED_fig_6666666_304739_peg_2605 or SEED_fig_6666666_304739_peg_2997 | -
Formamide transport via diffusion extracellular to periplasm | Formamide [extracellular space] ⇌ Formamide [periplasm] | several | - | SEED_fig_6666666_304739_peg_1616 | -
Formate transport via diffusion (extracellular to periplasm) | Formate [extracellular space] ⇌ Formate [periplasm] | several | - | SEED_fig_6666666_304739_peg_1616 or SEED_fig_6666666_304739_peg_2605 or SEED_fig_6666666_304739_peg_2997 | -
D-fructose transport via diffusion (extracellular to periplasm) | D-Fructose [extracellular space] ⇌ D-Fructose [periplasm] | several | - | SEED_fig_6666666_304739_peg_1616 | -
D-fructuronate transport via diffusion (extracellular) | D-Fructuronate [extracellular space] ⇌ D-Fructuronate [periplasm] | several | - | SEED_fig_6666666_304739_peg_1616 | -
L-fucose transport via diffusion (extracellular to periplasm) | L-Fucose [extracellular space] ⇌ L-Fucose [periplasm] | several | - | SEED_fig_6666666_304739_peg_1616 | -
Fumarate transport via diffusion (extracellular to periplasm) | Fumarate [extracellular space] ⇌ Fumarate [periplasm] | several | - | SEED_fig_6666666_304739_peg_1616 | -
Fusidic acid transport via diffusion (extracellular to periplasm) | Fusidic acid [extracellular space] ⇌ Fusidic acid [periplasm] | several | - | SEED_fig_6666666_304739_peg_1616 | -
D-glucose 1-phosphate transport via diffusion | D-Glucose 1-phosphate [extracellular space] ⇌ D-Glucose 1-phosphate [periplasm] | several | - | SEED_fig_6666666_304739_peg_1616 | -
Glycero-3-phosphocholine transport via diffusion (extracellular to periplasm) | Sn-Glycero-3-phosphocholine [extracellular space] ⇌ Sn-Glycero-3-phosphocholine [periplasm] | several | - | SEED_fig_6666666_304739_peg_1616 | -
Glycero-3-phosphoethanolamine transport via diffusion (extracellular to periplasm) | Sn-Glycero-3-phosphoethanolamine [extracellular space] ⇌ Sn-Glycero-3-phosphoethanolamine [periplasm] | several | - | SEED_fig_6666666_304739_peg_1616 | -
Glycerophoglycerol transport via diffusion (extracellular to periplasm) | Glycerophosphoglycerol [extracellular space] ⇌ Glycerophosphoglycerol [periplasm] | several | - | SEED_fig_6666666_304739_peg_1616 | -
Glycero-3-phospho-1-inositol transport via diffusion (extracellular to periplasm) | Sn-Glycero-3-phospho-1-inositol [extracellular space] ⇌ Sn-Glycero-3-phospho-1-inositol [periplasm] | several | - | SEED_fig_6666666_304739_peg_1616 | -
Glycerophosphserine transport via diffusion (extracellular to periplasm) | Glycerophosphoserine [extracellular space] ⇌ Glycerophosphoserine [periplasm] | several | - | SEED_fig_6666666_304739_peg_1616 | -
D-galactose 1-phosphate transport via diffusion (extracellular to periplasm) | Alpha-D-Galactose 1-phosphate [extracellular space] ⇌ Alpha-D-Galactose 1-phosphate [periplasm] | several | - | SEED_fig_6666666_304739_peg_1616 | -
Beta D-galactose transport via diffusion (extracellular to periplasm) | Beta D-Galactose [extracellular space] ⇌ Beta D-Galactose [periplasm] | several | - | SEED_fig_6666666_304739_peg_1616 | -
L-galactonate transport via diffusion (extracellular to periplasm) | L-Galactonate [extracellular space] ⇌ L-Galactonate [periplasm] | several | - | SEED_fig_6666666_304739_peg_1616 | -
D-galactarte transport via diffusion (extracellular to periplasm) | D-Galactarate [extracellular space] ⇌ D-Galactarate [periplasm] | several | - | SEED_fig_6666666_304739_peg_1616 | -
D-galactose transport via diffusion (extracellular to periplasm) | D-Galactose [extracellular space] ⇌ D-Galactose [periplasm] | several | - | SEED_fig_6666666_304739_peg_1616 | -
Galactitol transport via diffusion (extracellular to periplasm) | Galactitol [extracellular space] ⇌ Galactitol [periplasm] | several | - | SEED_fig_6666666_304739_peg_1616 | -
D-galacturonate transport via diffusion (extracellular to periplasm) | D-Galacturonate [extracellular space] ⇌ D-Galacturonate [periplasm] | several | - | SEED_fig_6666666_304739_peg_1616 or SEED_fig_6666666_304739_peg_2605 or SEED_fig_6666666_304739_peg_2997 | -
D-glucosamine transport via diffusion (extracellular to periplasm) | D-Glucosamine [extracellular space] ⇌ D-Glucosamine [periplasm] | several | - | SEED_fig_6666666_304739_peg_1616 | -
Gamma-butyrobetaine transport via diffusion (extracellular to periplasm) | Gamma-butyrobetaine [extracellular space] ⇌ Gamma-butyrobetaine [periplasm] | several | - | SEED_fig_6666666_304739_peg_1616 | -
D-gluconate transport via diffusion (extracellular to periplasm) | D-Gluconate [extracellular space] ⇌ D-Gluconate [periplasm] | several | - | SEED_fig_6666666_304739_peg_1616 | -
D-glucarate transport via diffusion (extracellular to periplasm) | D-Glucarate [extracellular space] ⇌ D-Glucarate [periplasm] | several | - | SEED_fig_6666666_304739_peg_1616 | -
Glucose transport via diffusion (extracellular to periplasm) | D-Glucose [extracellular space] ⇌ D-Glucose [periplasm] | several | - | SEED_fig_6666666_304739_peg_1616 | -
D-glucuronate 1-phosphate transport via diffusion (extracellular to periplasm) | D-Glucuronate 1-phosphate [extracellular space] ⇌ D-Glucuronate 1-phosphate [periplasm] | several | - | SEED_fig_6666666_304739_peg_1616 | -
D-glucuronat transport via diffusion (extracellular to periplasm) | D-Glucuronate [extracellular space] ⇌ D-Glucuronate [periplasm] | several | - | SEED_fig_6666666_304739_peg_1616 or SEED_fig_6666666_304739_peg_2605 or SEED_fig_6666666_304739_peg_2997 | -
L-glutamine transport via diffusion (extracellular to periplasm) | L-Glutamine [extracellular space] ⇌ L-Glutamine [periplasm] | several | - | SEED_fig_6666666_304739_peg_1616 | -
L-glutamate transport via diffusion (extracellular to periplasm) | L-Glutamate [extracellular space] ⇌ L-Glutamate [periplasm] | several | - | SEED_fig_6666666_304739_peg_1616 | -